Path2Models BMID000000142093: Porphyrin and chlorophyll metabolism
Organism: Escherichia coli O104:H4 (strain 2011C-3493)
29 reactions and 24 genes.
The model assigns no subsystems; reactions are grouped by the KEGG pathway of their KEGG reaction, so a group may be only a fragment of its pathway. Arrows are two-way because the pipeline did not curate directions.

- bis(beta-glucosyluronate)bilirubin + 2 H2O + 3 AH2 <-> 2 D-glucopyranuronate + 3 an oxidized electron acceptor + D-Urobilinogen in the intracellular. Bilirubin beta-diglucuronide glucuronosohydrolase (EC 1.-.-.-, 3.2.1.31), encoded by O3K_12150.
- H2O + heme b + Farnesyl diphosphate <-> diphosphate(3-) + ferroheme o in the intracellular. protoheme IX farnesyltransferase (EC 2.5.1.-), encoded by O3K_19350.
- ATP + L-glutamate + tRNA(Glu) <-> diphosphate(3-) + AMP + L-glutamyl-tRNA(Glu) in the intracellular. L-glutamate:tRNA(Glu) ligase (AMP-forming) (EC 6.1.1.17, 6.1.1.24), encoded by O3K_07390.
- H(+) + NADPH + L-glutamyl-tRNA(Glu) <-> (S)-4-amino-5-oxopentanoic acid zwitterion + NADP(+) + tRNA(Glu) in the intracellular. L-glutamate-semialdehyde: NADP+ oxidoreductase(L-glutamyl-tRNA(Glu)-forming) (EC 1.2.1.70), encoded by O3K_14605.
- 5-aminolevulinate <-> (S)-4-amino-5-oxopentanoic acid zwitterion in the intracellular. (S)-4-Amino-5-oxopentanoate 4,5-aminomutase (EC 5.4.3.8), encoded by O3K_20790.
- H(+) + GTP + adenosylcobinamide phosphate(1-) <-> diphosphate(3-) + adenosylcobinamide-GDP in the intracellular. R05222 (EC 2.7.7.62), encoded by O3K_09605.
- H(+) + GMP(3-) + adenosylcobalamin <-> adenosylcobinamide-GDP + alpha-ribazole in the intracellular. R05223 (EC 2.7.8.26), encoded by O3K_09610.
- alpha-ribazole + phosphate <-> alpha-ribazole 5'-phosphate(2-) + H2O in the intracellular. R04594 (EC 3.1.3.73), encoded by O3K_18400.
- H(+) + alpha-ribazole 5'-phosphate(2-) + nicotinate <-> 5,6-dimethylbenzimidazole + nicotinate beta-D-ribonucleotide in the intracellular. Nicotinate-nucleotide:dimethylbenzimidazole phospho-D-ribosyltransferase (EC 2.4.2.21), encoded by O3K_09615.
- 2 H(+) + heme b <-> Fe(2+) + Protoporphyrin in the intracellular. protoheme ferro-lyase (protoporphyrin-forming) (EC 4.99.1.1), encoded by O3K_19115.
- 4 H(+) + 4 Fe(2+) + dioxygen <-> 4 Fe(3+) + 2 H2O in the intracellular. Fe(II):oxygen oxidoreductase (EC 1.16.3.1), encoded by O3K_10095.
- H(+) + 2 H(+) + siroheme <-> Fe(2+) + sirohydrochlorin in the intracellular. S-Adenosyl-L-methionine:uroporphyrin-III C-methyltransferase (EC 4.99.1.4), encoded by O3K_02225.
- H(+) + NADH(2-) + sirohydrochlorin <-> NAD(+) + dihydrosirohydrochlorin in the intracellular. S-Adenosyl-L-methionine:uroporphyrin-III C-methyltransferase (EC 1.3.1.76, 2.1.1.107), encoded by O3K_02225.
- H(+) + 2 S-adenosyl-L-homocysteine + dihydrosirohydrochlorin <-> 2 S-adenosyl-L-methionine + uroporphyrinogen III(8-) in the intracellular. S-adenosyl-L-methionine:uroporphyrin-III C-methyltransferase (EC 2.1.1.107), encoded by O3K_02225 or O3K_24865.
- 2 CO(2) + 2 5'-deoxyadenosine + protoporphyrinogen(2-) + 2 L-methionine zwitterion <-> 2 S-adenosyl-L-methionine + coproporphyrinogen III(4-) in the intracellular. coproporphyrinogen-III:S-adenosyl-L-methionine oxidoreductase(decarboxylating) (EC 1.3.99.22), encoded by O3K_04675 or O3K_24550 or O3K_07225.
- 2 H(+) + dioxygen + coproporphyrinogen III(4-) <-> 2 CO(2) + 2 H2O + protoporphyrinogen(2-) in the intracellular. Coproporphyrinogen:oxygen oxidoreductase(decarboxylating) (EC 1.3.3.3), encoded by O3K_07225 or O3K_04675 or O3K_24550.
- 4 H(+) + uroporphyrinogen III(8-) <-> 4 CO(2) + coproporphyrinogen III(4-) in the intracellular. Uroporphyrinogen-III carboxy-lyase (EC 4.1.1.37), encoded by O3K_23870.
- 4 H(+) + uroporphyrinogen I <-> 4 CO(2) + coproporphyrinogen I in the intracellular. Uroporphyrinogen I carboxy-lyase (EC 4.1.1.37), encoded by O3K_23870.
- Protoporphyrin + 3 Menaquinol <-> protoporphyrinogen(2-) + 3 Menaquinone in the intracellular. protoporphyrinogen IX:menaquinone oxidoreductase (EC 1.3.5.3), encoded by O3K_24615.
- 3 hydrogen peroxide + Protoporphyrin <-> protoporphyrinogen(2-) + 3 dioxygen in the intracellular. protoporphyrinogen-IX:oxygen oxidoreductase (EC 1.3.3.4), encoded by O3K_24615.
- H2O + uroporphyrinogen III(8-) <-> preuroporphyrinogen(8-) in the intracellular. Hydroxymethylbilane hydro-lyase(cyclizing) (EC 4.2.1.75), encoded by O3K_24860.
- H2O + 4 porphobilinogen(1-) <-> 4 NH4(+) + preuroporphyrinogen(8-) in the intracellular. porphobilinogen:(4-[2-carboxyethyl]-3-[carboxymethyl]pyrrol-2-yl)methyltransferase (hydrolysing) (EC 2.5.1.61, 4.2.1.24, 4.3.1.8), encoded by O3K_24855.
- H(+) + 2 H2O + NAD(+) + 2 cob(II)alamin <-> 2 H(+) + NADH(2-) + 2 hydroxocobalamin in the intracellular. NADH:cob(III)alamine oxidoreductase (EC 1.16.1.3), encoded by O3K_24645.
- H(+) + 2 H2O + porphobilinogen(1-) <-> 2 5-aminolevulinate in the intracellular. 5-aminolevulinate hydro-lyase (adding 5-aminolevulinate and cyclizing; porphobilinogen-forming) (EC 4.2.1.24), encoded by O3K_19645.
- H(+) + ATP + Cob(I)yrinate a,c diamide <-> adenosylcob(III)yrinate a,c-diamide + triphosphate(4-) in the intracellular. ATP:cob(I)yrinic acid-a,c-diamide Cobeta-adenosyltransferase (EC 2.5.1.17), encoded by O3K_14005.
- H(+) + cob(I)inamide + ATP <-> triphosphate(4-) + adenosylcobinamide in the intracellular. ATP:cobinamide Cobeta-adenosyltransferase (EC 2.5.1.17), encoded by O3K_14005.
- H(+) + ADP + adenosylcobinamide phosphate(1-) <-> ATP + adenosylcobinamide in the intracellular. R05221 (EC 2.7.1.156), encoded by O3K_09605.
- H(+) + GTP + adenosylcobinamide <-> H(+) + GDP(2-) + adenosylcobinamide phosphate(1-) in the intracellular. R06558 (EC 2.7.1.156), encoded by O3K_09605.
- H(+) + ATP + cob(I)alamin <-> triphosphate(4-) + adenosylcobalamin in the intracellular. ATP:cob(I)alamin Co-beta-adenosyltransferase (EC 2.5.1.17), encoded by O3K_07155.

Genes: O3K_04675, O3K_24550, O3K_07225, O3K_24645, O3K_12150, O3K_19350, O3K_19115, O3K_10095, O3K_23870, O3K_24860, O3K_02225, O3K_24865, O3K_24855, O3K_19645, O3K_20790, O3K_14605, O3K_07390, O3K_14005, O3K_09605, O3K_07155, O3K_09610, O3K_18400, O3K_09615, O3K_24615